Chloroalkane and chloroalkene degradation - Salmonella enterica subsp. enterica serovar Choleraesuis
KEGG pathway sec00625
Organism: Salmonella enterica subsp. enterica serovar Choleraesuis (Prokaryotes > Bacteria > Enterobacteria > Salmonella)
Projected from a reference pathway through KEGG orthologs, so not all of it need apply to this organism.
Class: Metabolism > Xenobiotics biodegradation and metabolism

## Reactions
- Chloroacetic acid => Glycolate. Chloroacetic acid + H2O <=> Glycolate + Hydrochloric acid (R05287, EC 3.8.1.3). Catalysed by haloacetate dehalogenase: deh (SCH_0377).
- trans-3-Chloro-2-propene-1-ol => trans-3-Chloroallyl aldehyde. trans-3-Chloro-2-propene-1-ol + NAD+ <=> trans-3-Chloroallyl aldehyde + NADH + H+ (R05233, EC 1.1.1.1). Catalysed by alcohol dehydrogenase: adh2 (SCH_3934); S-(hydroxymethyl)glutathione dehydrogenase / alcohol dehydrogenase: adh3 (SCH_1622); acetaldehyde dehydrogenase / alcohol dehydrogenase: adhE (SCH_1744); alcohol dehydrogenase, propanol-preferring: adhP (SCH_1568).
- cis-3-Chloro-2-propene-1-ol => cis-3-Chloroallyl aldehyde. cis-3-Chloro-2-propene-1-ol + NAD+ <=> cis-3-Chloroallyl aldehyde + NADH + H+ (R05234, EC 1.1.1.1). Catalysed by alcohol dehydrogenase: adh2; S-(hydroxymethyl)glutathione dehydrogenase / alcohol dehydrogenase: adh3; acetaldehyde dehydrogenase / alcohol dehydrogenase: adhE; alcohol dehydrogenase, propanol-preferring: adhP.
